Organism: Saccharomyces cerevisiae S288C
Source: YMDB

Reactions of these enzymes among the pathway's metabolites
1. PA(12:0/15:0) + Hydrogen Ion + Cytidine triphosphate => Pyrophosphate + CDP-DG(12:0/15:0); enzyme: Phosphatidate cytidylyltransferase (CDS1), Phosphatidate cytidylyltransferase, mitochondrial (TAM41)
2. CDP-DG(12:0/15:0) + Glycerol 3-phosphate => PGP(16:0/16:0) + Hydrogen Ion + Cytidine monophosphate; enzyme: CDP-diacylglycerol--glycerol-3-phosphate 3-phosphatidyltransferase (PGS1)
3. PGP(16:0/16:0) + water => phosphate + PG(16:0/16:0); enzyme: Phosphatidylglycerophosphatase GEP4, mitochondrial (GEP4)
4. PG(16:0/16:0) + CDP-DG(15:1(9Z)/22:0) => Cytidine monophosphate + Hydrogen Ion + CL(12:0/15:0/15:1(9Z)/22:0); enzyme: Cardiolipin synthase (CRD1)
5. CL(12:0/15:0/15:1(9Z)/22:0) => 1-MLCL(0:0/12:0/15:0/15:1(9Z)); enzyme: Cld1p (N1P9W4)
6. 2-MLCL(12:0/15:0/15:1(9Z)/0:0) => CL(12:0/15:0/15:1(9Z)/22:0); enzyme: Taz1p (N1NWI7)

Proteins
Probable 1-acyl-sn-glycerol-3-phosphate acyltransferase (SLC1, YDL052C, P33333); Glycerol-3-phosphate O-acyltransferase 1 (GPT1, YBL011W, P32784); Glycerol-3-phosphate O-acyltransferase 2 (GPT2, YKR067W, P36148); Lysophospholipid acyltransferase (ALE1, YOR175C, Q08548); CDP-diacylglycerol--glycerol-3-phosphate 3-phosphatidyltransferase (PGS1, YCL004W, P25578); Phosphatidate cytidylyltransferase (CDS1, YBR029C, P38221); Cardiolipin synthase (CRD1, YDL142C, Q07560); Lipase 5 (TGL5, YOR081C, Q12043); Lipase 4 (TGL4, YKR089C, P36165); Phosphatidylglycerophosphatase GEP4, mitochondrial (GEP4, YHR100C, P38812); Taz1p (N1NWI7); Cld1p (N1P9W4); Mitochondrial distribution and morphology protein 35 (MDM35, YKL053C-A, O60200); Mitochondrial distribution and morphology protein 10 (MDM10, YAL010C, P18409); Maintenance of mitochondrial morphology protein 1 (MMM1, YLL006W, P41800); Mitochondrial distribution and morphology protein 34 (MDM34, YGL219C, P53083); Phosphatidate cytidylyltransferase, mitochondrial (TAM41, YGR046W, P53230); Protein UPS1, mitochondrial (UPS1, YLR193C, Q05776); Lysophosphatidic acid:oleoyl-CoA acyltransferase 1 (LOA1, YPR139C, Q06508); Mitochondrial distribution and morphology protein 12 (MDM12, YOL009C, Q92328)

Metabolites
Coenzyme A; Glycerol 3-phosphate; Pyrophosphate; LPA(16:0/0:0); Cytidine triphosphate; Palmityl-CoA; Dihydroxyacetone phosphate; Cytidine monophosphate; NADPH; NADP; hexadec-2-enoyl-CoA; palmitoyl-CoA; hydron; water; phosphate; PA(16:0/16:1(9Z)); CL(12:0/15:0/15:1(9Z)/22:0); 1-MLCL(0:0/12:0/15:0/15:1(9Z)); 2-MLCL(12:0/15:0/15:1(9Z)/0:0); CDP-DG(12:0/15:0); CDP-DG(15:1(9Z)/22:0); PA(12:0/15:0); PGP(16:0/16:0); PG(16:0/16:0); Glycerone phosphate

Pathway: Cardiolipin Biosynthesis CL(12:0/15:0/15:1(9Z)/22:0) (PW006847)